SRR9206360.asm1 (Gibbons-Lab/2021_microbiome_course_data): Butanoate metabolism
Organism: an organism or community that the file does not name
17 reactions and 18 genes.
The model file names no subsystems; reactions are grouped by the subsystem or pathway that their identifiers have in BiGG, VMH, KEGG or MetaCyc, so a group may be only a fragment of its pathway.

1. AAAN
   Acetaldehyde + Acetyl-CoA + H+ + NADH ⇌ S-acetoin + CoA + NAD+  (cytosol)
   Genes: k141_22_32 and k141_82_92

2. Alcohol dehydrogenase (butanol) NADP depnedent (ALCD4y), EC 1.1.1.-, 1.1.1.1, 1.1.1.188, 1.1.1.2, 1.1.1.21
   Butanol + NADP+ → Butanal + H+ + NADPH  (cytosol)
   Genes: k141_50_419
   KEGG R03545; MetaNetX MNXR95729

3. Butanol synthase (BTS), EC 1.1.1.-
   Butanal + H+ + NADH ⇌ 1-Butanol + NAD+  (cytosol)
   Genes: k141_40_89 or k141_50_419 or k141_80_163 or k141_84_59
   Rhea 33199, 33200; KEGG R03544; MetaNetX MNXR95728

4. Butanol synthase (NADPH) (BTS_nadph), EC 1.1.1.-, 1.1.1.1, 1.1.1.188, 1.1.1.2, 1.1.1.21
   Butanal + H+ + NADPH → 1-Butanol + NADP+  (cytosol)
   Genes: k141_50_419
   KEGG R03545; MetaNetX MNXR95729

5. 3-HYDROXYBUTYRATE-DEHYDROGENASE-RXN (BDH), EC 1.1.1.30
   (R)-3-Hydroxybutanoate + NAD+ ⇌ Acetoacetate + H+ + NADH  (cytosol)
   Genes: k141_82_134 or k141_99_14
   Rhea 20521, 20522; KEGG R01361; MetaNetX MNXR96232

6. R R  butanediol dehydrogenase (BTDD_RR), EC 1.1.1.4
   R R 2 3 Butanediol + NAD+ ⇌ R Acetoin + H+ + NADH  (cytosol)
   Genes: k141_26_20 or k141_26_92 or k141_50_237
   MetaNetX MNXR96327

7. Acetoin dehydrogenase (ACTD), EC 1.1.1.303
   R Acetoin + NAD+ → Diacetyl + H+ + NADH  (cytosol)
   Genes: k141_99_14
   Rhea 22900, 22901; KEGG R02855; MetaNetX MNXR95419

8. ACTD_1
   Diacetyl + NADH + H+ → R Acetoin + NAD+  (cytosol)
   Genes: k141_50_433

9. Acetoin dehydrogenase (ACTDa)
   R Acetoin + NADP+ → Diacetyl + H+ + NADPH  (cytosol)
   Genes: k141_99_14
   KEGG R02856; MetaNetX MNXR95421

10. SAOR
   Diacetyl + NADH + H+ → S-acetoin + NAD+  (cytosol)
   Genes: k141_50_433

11. Butyrate kinase (BUTKr), EC 2.7.2.7
   ATP + Butyrate (n-C4:0) ⇌ ADP + Butanoyl phosphate  (cytosol)
   Genes: k141_62_77
   MetaNetX MNXR96349

12. Phosphate butyryltransferase (PBUTT), EC 2.3.1.19
   Butanoyl-CoA + Phosphate ⇌ Butanoyl phosphate + CoA  (cytosol)
   Genes: k141_50_312 or k141_62_76
   Rhea 20892, 20893; KEGG R01174; MetaNetX MNXR102390

13. HCO3 equilibration reaction (HCO3E), EC 4.2.1.1
   CO2 + H2O ⇌ H+ + Bicarbonate  (cytosol)
   Genes: k141_100_48 or k141_82_79 (can also be spontaneous)
   Rhea 10748, 10749; KEGG R00132, R10092; MetaNetX MNXR100482

14. T2ECR
   Crotonoyl-CoA + H+ + NADPH → Butanoyl-CoA + NADP+  (cytosol)
   Genes: k141_101_50

15. BNOCA
   Butanoyl-CoA + H+ + NADPH → Butanal + CoA + NADP+  (cytosol)
   Genes: k141_50_419

16. Butyryl-coA reductase (NADH) (BTCOARx), EC 1.2.1.10, 1.2.1.57, 1.2.1.87
   Butanoyl-CoA + H+ + NADH → Butanal + CoA + NAD+  (cytosol)
   Genes: k141_50_419
   Rhea 22968, 22969; KEGG R01172; MetaNetX MNXR96320

17. VACOAI_2
   4 H+ + Vinylacetyl-CoA ⇌ Crotonyl-CoA  (cytosol)